Biosynthesis of unsaturated fatty acids - Rhodococcus sp. WB1
KEGG pathway rhow01040
Organism: Rhodococcus sp. WB1 (Prokaryotes > Bacteria > Actinomycetota > Rhodococcus)
The steps and any description are KEGG's general ones. This genome's genes are matched to them by orthology.
Class: Metabolism > Lipid metabolism

## Reactions
* (6Z,9Z,12Z,15Z,18Z,21Z)-Tetracosahexaenoyl-CoA => (2E,6Z,9Z,12Z,15Z,18Z,21Z)-Tetracosaheptaenoyl-CoA. (6Z,9Z,12Z,15Z,18Z,21Z)-Tetracosahexaenoyl-CoA + Oxygen <=> (2E,6Z,9Z,12Z,15Z,18Z,21Z)-Tetracosaheptaenoyl-CoA + Hydrogen peroxide (R07934, EC 1.3.3.6). Catalysed by acyl-CoA oxidase: A4U64_05475.
* (6Z,9Z,12Z,15Z,18Z)-Tetracosapentaenoyl-CoA => (2E,6Z,9Z,12Z,15Z,18Z)-Tetracosahexaenoyl-CoA. (6Z,9Z,12Z,15Z,18Z)-Tetracosapentaenoyl-CoA + Oxygen <=> (2E,6Z,9Z,12Z,15Z,18Z)-Tetracosahexaenoyl-CoA + Hydrogen peroxide (R07950, EC 1.3.3.6). Catalysed by acyl-CoA oxidase: A4U64_05475.
* Palmitoyl-CoA => Hexadecanoic acid. Palmitoyl-CoA + H2O <=> CoA + Hexadecanoic acid (R01274, EC 3.1.2.20). Catalysed by acyl-CoA thioesterase II: A4U64_09980, A4U64_12245, A4U64_20315, A4U64_22495, A4U64_22575.
* Octadecanoyl-[acyl-carrier protein] => Oleoyl-[acyl-carrier protein]. Octadecanoyl-[acyl-carrier protein] + 2 Reduced ferredoxin + Oxygen + 2 H+ <=> Oleoyl-[acyl-carrier protein] + 2 Oxidized ferredoxin + 2 H2O (R03370, EC 1.14.19.2). Catalysed by acyl-[acyl-carrier protein] desaturase: A4U64_17890, A4U64_19220.
* Links Stearoyl-CoA and Oleoyl-CoA. Stearoyl-CoA + NADPH + H+ + Oxygen <=> Oleoyl-CoA + NADP+ + 2 H2O (R12048, EC 1.14.19.-). Catalysed by NADPH-dependent stearoyl-CoA 9-desaturase: A4U64_03480, A4U64_04865, A4U64_07595, A4U64_07600, A4U64_14065, A4U64_21650, A4U64_24835; stearoyl-CoA 9-desaturase NADPH oxidoreductase: A4U64_04860, A4U64_07590, A4U64_14070.
